One subsystem of AGORA2 Klebsiella pneumoniae VAKPC280, a genome-scale metabolic model of Klebsiella pneumoniae VAKPC280, version 2.01: 36 reactions and 52 genes.
Reactions are grouped by the subsystem they have in other AGORA2 strains.

reaction | equation | compartment | EC | gene rule | PMID
2-Hydroxy-3-keto-5-methylthiopentenyl-1-phosphate isomerase | 2-Hydroxy-3-keto-5-methylthiopentenyl-1-phosphate => 2,3-diketo-5-methylthio-1-phosphopentane | cytoplasm | 5.3.2.5 | HK41_RS22845 | -
Acireductone Synthase (Homo Sapiens) | 2,3-diketo-5-methylthio-1-phosphopentane + Water => 1,2-Dihydroxy-5-(Methylthio)Pent-1-En-3-One + proton + hydrogenphosphate | cytoplasm | - | HK41_RS22845 | -
Acireductone Dixoygenase 1 (Homo Sapiens) | 1,2-Dihydroxy-5-(Methylthio)Pent-1-En-3-One + O2 => 2-keto-4-methylthiobutyrate + Formate + proton | cytoplasm | - | HK41_RS22840 or WP_002894357.1 | -
2-keto-4-methylthiobutyrate transamination | 2-keto-4-methylthiobutyrate + L-glutamate => 2-Oxoglutarate + L-methionine | cytoplasm | 2.6.1.5, 2.6.1.57 | HK41_RS22850 | -
Cysteine Transaminase | 2-Oxoglutarate + L-cysteine <=> L-glutamate + 3-mercaptopyruvate | cytoplasm | 2.6.1.1, 2.6.1.3 | WP_002883310.1 | -
3-Mercaptopyruvate:Cyanide Sulfurtransferase | 3-mercaptopyruvate + Sulfite => Pyruvate + thiosulfate(2-) | cytoplasm | 2.8.1.2 | HK41_RS06795 or WP_002895580.1 | -
3-sulfolactate bisulfite-lyase | 3-Sulfolactate <=> proton + Pyruvate + Sulfite | cytoplasm | - | WP_002907764.1 or HK41_RS11350 | -
cysteine synthase (Thiosulfate) | O-Acetyl-L-serine + Reduced thioredoxin + thiosulfate(2-) <=> Acetate + L-cysteine + proton + Sulfite + Oxidized thioredoxin | cytoplasm | 2.5.1.47 | WP_002891871.1 or HK41_RS13045 | -
Cysteine Desulfhydrase | L-cysteine + Water => Hydrogen sulfide + Ammonium + Pyruvate | cytoplasm | 4.4.1.1 | HK41_RS14175 or WP_002882943.1 or WP_004150915.1 or HK41_RS14085 or WP_004149836.1 | -
cysteine synthase | O-Acetyl-L-serine + Hydrogen sulfide => Acetate + L-cysteine + proton | cytoplasm | 2.5.1.47 | HK41_RS13045 or WP_002891871.1 or HK41_RS13005 or WP_002913621.1 | -
O-Acetyl-L-homoserine succinate-lyase (adding cysteine) | O-Acetyl-L-homoserine + L-cysteine => Acetate + L-cystathionine + proton | cytoplasm | 2.5.1.48 | HK41_RS06595 | -
Cystathionine G-Lyase | L-cystathionine + Water => 2-Oxobutanoate + L-cysteine + Ammonium | cytoplasm | 4.4.1.1 | HK41_RS14175 | -
O-succinylhomoserine lyase (elimination), reversible | Water + O-Succinyl-L-homoserine <=> 2-Oxobutanoate + proton + Ammonium + Succinate | cytoplasm | 4.2.99.9 | HK41_RS06595 | -
O-succinylhomoserine lyase reversible | L-cysteine + O-Succinyl-L-homoserine <=> L-cystathionine + proton + Succinate | cytoplasm | 4.2.99.9 | HK41_RS06595 | -
cystathionine b-lyase | L-cystathionine + Water => L-homocysteine + Ammonium + Pyruvate | cytoplasm | 4.4.1.8 | HK41_RS14085 or WP_004150915.1 or WP_002882943.1 or WP_004149836.1 | -
Adenosylhomocysteinase | S-Adenosyl-L-homocysteine + Water <=> Adenosine + L-homocysteine | cytoplasm | 3.3.1.1 | HK41_RS24590 or WP_004151492.1 or WP_002893884.1 or HK41_RS04485 or WP_002890202.1 | -
Cystathionine Beta-Synthase | L-homocysteine + L-serine => L-cystathionine + Water | cytoplasm | 4.2.1.22 | HK41_RS14180 or WP_004150913.1 or HK41_RS14180 or WP_004150913.1 | -
homocysteine S-methyltransferase | S-Adenosyl-L-methionine + L-homocysteine => S-Adenosyl-L-homocysteine + proton + L-methionine | cytoplasm | 2.1.1.10 | HK41_RS04445 or WP_004144601.1 | -
Methyltransferase | 5 Methyltetrahydropteroyltri L glutamate + S-Adenosyl-L-homocysteine + proton <=> S-Adenosyl-L-methionine + Tetrahydropteroyltri L glutamate | cytoplasm | 2.1.1.- | HK41_RS20010 or WP_002909005.1 or HK41_RS11930 | -
S-adenosyl-L-methionine:(S)-coclaurine-N-methyltransferase | S-Adenosyl-L-methionine + (S)-Coclaurine <=> S-Adenosyl-L-homocysteine + proton + (S)-N-Methylcoclaurine | cytoplasm | - | WP_004151628.1 or HK41_RS22245 | -
S-adenosylhomocysteine nucleosidase reversible | S-Adenosyl-L-homocysteine + Water <=> Adenine + S-Ribosyl-L-homocysteine | cytoplasm | 3.2.2.9 | HK41_RS25275 and HK41_RS25275 | -
S-ribosylhomocysteine cleavage enzyme | S-Ribosyl-L-homocysteine => 4,5-dihydroxy-2,3-pentanedione + L-homocysteine | cytoplasm | 4.4.1.21 | WP_002914351.1 or HK41_RS08255 | -
Homocysteine Methyltransferase | L-homocysteine + S-Methyl-L-methionine => proton + 2 L-methionine | cytoplasm | 2.1.1.10 | HK41_RS04445 or WP_004144601.1 | -
Methionine Adenosyltransferase | ATP + Water + L-methionine => S-Adenosyl-L-methionine + hydrogenphosphate + Diphosphate | cytoplasm | 2.5.1.6 | HK41_RS23495 | -
S-adenosyl-L-methionine:S-adenosyl-L-methionine 3-amino-3-carboxypropyltransferase | 3 S-Adenosyl-L-methionine <=> 3 5-Methylthioadenosine + 4 proton + Nicotianamine | cytoplasm | - | WP_002891871.1 or HK41_RS13045 | -
methionine g lyase | Water + L-methionine => 2-Oxobutanoate + Methanethiol + Ammonium | cytoplasm | 4.4.1.11 | HK41_RS07840 | -
L-methionine methanethiol-lyase | L-methionine <=> 2-Aminobut-2-enoate + Methanethiol | cytoplasm | - | HK41_RS07840 | -
L-methionine-S-oxide reductase, reversible | L-Methionine Sulfoxide + Reduced thioredoxin <=> Water + L-methionine + Oxidized thioredoxin | cytoplasm | 1.8.4.13, 1.8.4.14 | HK41_RS19780 | -
5-MethyltetrahydrofolateL-homocysteine S-methyltransferase | 5-Methyltetrahydrofolate + L-homocysteine <=> proton + L-methionine + 5,6,7,8-Tetrahydrofolate | cytoplasm | 2.1.1.13 | HK41_RS08850 | -
5 methyltetrahydropteroyltriglutamate homocysteine S methyltransferase | 5 Methyltetrahydropteroyltri L glutamate + L-homocysteine => L-methionine + Tetrahydropteroyltri L glutamate | cytoplasm | 2.1.1.14 | HK41_RS20010 or HK41_RS11930 or WP_002909005.1 | -
3-Mercaptolactate:NAD+ Oxidoreductase | 3-Mercaptolactate + Nicotinamide adenine dinucleotide <=> proton + 3-mercaptopyruvate + Nicotinamide adenine dinucleotide - reduced | cytoplasm | 1.1.1.27 | WP_002904491.1 or HK41_RS20060 or HK41_RS13340 or HK41_RS07550 | -
3-Mercaptopyruvate Sulfurtransferase | hydrogen cyanide + 3-mercaptopyruvate => proton + Pyruvate + thiocyanate | cytoplasm | 2.8.1.2 | HK41_RS06795 or WP_002895580.1 | -
homoserine O-succinyltransferase | L-homoserine + Succinyl-CoA => Coenzyme A + O-Succinyl-L-homoserine | cytoplasm | 2.3.1.46 | HK41_RS08875 or WP_004146576.1 | -
RE3009C | Phosphoadenosine phosphosulfate + Reduced thioredoxin => 2 proton + adenosine 3,5-bismonophosphate(4-) + Sulfite + Oxidized thioredoxin | cytoplasm | - | (HK41_RS03035 and unknown gene) or WP_016197771.1 or WP_016197684.1 | -
Serine acetyltransferase (EC 2.3.1.30) | Acetyl-CoA + L-serine => O-Acetyl-L-serine + Coenzyme A | cytoplasm | 2.3.1.30 | HK41_RS07540 | -
L-Serine Ammonia-Lyase Ec:4.3.1.17 | L-serine => Ammonium + Pyruvate | cytoplasm | 4.3.1.17 | (HK41_RS18285 or HK41_RS08970) and (HK41_RS18285 or HK41_RS08970) | -

Subsystem: Methionine and cysteine metabolism